Longevity regulating pathway - multiple species in an organism or community that the file does not name
Subsystem of matlab (LabFisUFV/lista-GEM), a genome-scale metabolic model of an organism or community that the file does not name. It holds 4 reactions and 6 genes.
The model file names no subsystems; reactions are grouped by the subsystem or pathway that their identifiers have in BiGG, VMH, KEGG or MetaCyc, so a group may be only a fragment of its pathway.

1. adenylate cyclase, EC 4.6.1.1
   ATP => 3',5'-cyclic AMP + diphosphate  (cytoplasm)
   Genes: ODQ69213.1
   Note: Included by getModelFromHomology

2. catalase, EC 1.11.1.6
   2 hydrogen peroxide => 2 H2O + oxygen  (cytoplasm)
   Genes: ODQ71374.1 or ODQ72377.1 or ODQ73170.1
   Note: Included by getModelFromHomology

3. catalase, EC 1.11.1.6
   2 hydrogen peroxide => 2 H2O + oxygen  (peroxisome)
   Genes: ODQ71374.1 or ODQ72377.1 or ODQ73170.1 or ODQ73170.1
   Note: Included by getModelFromHomology

4. NAD nucleosidase nuclear, EC 3.5.1.-
   H2O + NAD => ADP-ribose + H+ + nicotinamide  (nucleus)
   Genes: ODQ73011.1 or ODQ75075.1
   Note: Included by getModelFromHomology